One subsystem of Path2Models BMID000000141699, a genome-scale metabolic model of Nocardia farcinica (strain IFM 10152): 13 reactions and 12 genes.
The model assigns no subsystems; reactions are grouped by the KEGG pathway of their KEGG reaction, so a group may be only a fragment of its pathway. Arrows are two-way because the pipeline did not curate directions.

reaction | equation | compartment | EC | gene rule | PMID
4-(2-carboxyphenyl)-4-oxobutanoyl-CoA dehydratase (cyclizing) | H2O + 1,4-dihydroxy-2-naphthoyl-CoA(4-) <-> H(+) + 4-(2'-carboxyphenyl)-4-oxobutyryl-CoA | intracellular | 4.1.3.36 | NFA_RS25480 | -
O-Succinylbenzoate:CoA ligase (AMP-forming) | diphosphate(3-) + AMP + 4-(2'-carboxyphenyl)-4-oxobutyryl-CoA <-> CoA + 2-succinatobenzoate + ATP | intracellular | 6.2.1.26 | menE | -
(1R,6R)-6-hydroxy-2-succinylcyclohexa-2,4-diene-1-carboxylate hydrolyase (2-succinylbenzoate-forming) | 2-succinatobenzoate + H2O <-> (1R,6R)-2-(3-carboxylatopropanoyl)-6-hydroxycyclohexa-2,4-diene-1-carboxylate | intracellular | 4.2.1.113 | NFA_RS27525 | -
chorismate hydroxymutase | chorismate(2-) <-> isochorismate(2-) | intracellular | 5.4.4.2, 5.4.99.6 | NFA_RS27150 or nbtS | -
2-succinyl-5-enolpyruvyl-6-hydroxy-3-cyclohexene-1-carboxylate synthase | H(+) + 2-oxoglutarate + isochorismate(2-) <-> CO(2) + 2-succinyl-5-enolpyruvyl-6-hydroxy-3-cyclohexene-1-carboxylate | intracellular | 2.2.1.9 | menD | -
4-Hydroxyphenylpyruvate:oxygen oxidoreductase (hydroxylating,decarboxylating) | CO(2) + homogentisate <-> 3-(4-hydroxyphenyl)pyruvate + dioxygen | intracellular | 1.13.11.27 | hppD | -
L-tyrosine:2-oxoglutarate aminotransferase | 2-oxoglutarate + L-tyrosine zwitterion <-> 3-(4-hydroxyphenyl)pyruvate + L-glutamate | intracellular | 2.6.1.1, 2.6.1.5, 2.6.1.57, 2.6.1.9 | cobC or NFA_RS09310 or hisC | -
all-trans-polyprenyl diphosphate:1,4-dihydroxy-2-naphthoate polyprenyltransferase | 1,4-dihydroxy-2-naphthoate + all-trans-Octaprenyl diphosphate <-> diphosphate(3-) + CO(2) + 2-Demethylmenaquinone | intracellular | 2.5.1.74 | NFA_RS25525 | -
S-adenosyl-L-methione:demethylmenaquinone methyltransferase | H(+) + S-adenosyl-L-homocysteine + Menaquinone <-> S-adenosyl-L-methionine + 2-Demethylmenaquinone | intracellular | 2.1.1.163 | NFA_RS25435 | -
R06859 | H(+) + Phylloquinone + S-adenosyl-L-homocysteine <-> S-adenosyl-L-methionine + demethylphylloquinone | intracellular | 2.1.1.163 | NFA_RS25435 | -
R06858 | 1,4-dihydroxy-2-naphthoate + Phytyl diphosphate <-> diphosphate(3-) + CO(2) + demethylphylloquinone | intracellular | 2.5.1.- | NFA_RS25525 | -
R08774 | S-adenosyl-L-homocysteine + 2-Polyprenyl-3-methyl-6-methoxy-1,4-benzoquinone <-> S-adenosyl-L-methionine + 2-Polyprenyl-6-methoxy-1,4-benzoquinone | intracellular | 2.1.1.201 | NFA_RS25435 | -
methyltransferase | H(+) + S-adenosyl-L-homocysteine + 2-Octaprenyl-3-methyl-6-methoxy-1,4-benzoquinone <-> S-adenosyl-L-methionine + 6-methoxy-2-octaprenyl-1,4-benzoquinone | intracellular | 2.1.1.163, 2.1.1.201 | NFA_RS25435 | -

Subsystem: Ubiquinone and other terpenoid-quinone biosynthesis